Cyanoamino acid metabolism in Streptococcus pneumoniae serotype 14 (strain INV200)
Subsystem of Path2Models BMID000000142308, a genome-scale metabolic model of Streptococcus pneumoniae serotype 14 (strain INV200). It holds 3 reactions and 4 genes.
The model assigns no subsystems; reactions are grouped by the KEGG pathway of their KEGG reaction, so a group may be only a fragment of its pathway. Arrows are two-way because the pipeline did not curate directions.

1. 5,10-Methylenetetrahydrofolate:glycine hydroxymethyltransferase, EC 2.1.2.1
   (6R)-5,10-methylenetetrahydrofolate + H2O + glycine ⇌ L-serine + (6S)-5,6,7,8-tetrahydrofolate  (intracellular)
   Genes: SPNINV200_09430
   KEGG R00945

2. L-aspartate:ammonia ligase (AMP-forming), EC 6.3.1.1, 6.3.5.4
   H(+) + diphosphate(3-) + AMP + L-asparagine zwitterion ⇌ NH4(+) + ATP + L-aspartate(1-)  (intracellular)
   Genes: SPNINV200_17820 or SPNINV200_01360 or SPNINV200_18090
   KEGG R00483

3. L-Asparagine amidohydrolase, EC 3.5.1.1, 3.5.1.38, 3.5.5.4
   NH4(+) + L-aspartate(1-) ⇌ L-asparagine zwitterion + H2O  (intracellular)
   Genes: SPNINV200_18090 or SPNINV200_01360 or SPNINV200_17820
   KEGG R00485

Genes: SPNINV200_17820, SPNINV200_01360, SPNINV200_18090, SPNINV200_09430